SRR9222356.asm1 (Gibbons-Lab/2021_microbiome_course_data): genome-scale metabolic model of an organism or community that the file does not name
File SRR9222356.asm1.xml.gz in the GitHub repository Gibbons-Lab/2021_microbiome_course_data.
Description: This model was built with CarveMe version 1.5.1

The model has 2330 reactions, 1427 metabolites and 701 genes. Metabolites by compartment: cytosol 901, extracellular space 283, periplasm 243.
The model file names no subsystems; reactions are grouped by the subsystem or pathway that their identifiers have in BiGG, VMH, KEGG or MetaCyc, so a group may be only a fragment of its pathway.

Subsystems (reactions, genes):
- Exchange and demand reactions: 281, 0
- Transport: 182, 161
- Transport, Inner Membrane: 181, 119
- Nucleotide Salvage Pathway: 121, 60
- Alternate Carbon Metabolism: 112, 96
- Glycerophospholipid metabolism: 107, 21
- Cofactor and Prosthetic Group Biosynthesis: 102, 89
- Transport, Outer Membrane Porin: 82, 7
- Transport, extracellular: 54, 43
- Nucleotide Metabolism: 51, 22
- Inorganic Ion Transport and Metabolism: 49, 61
- Reactions with no subsystem: 37, 24
- Amino Acid Metabolism: 36, 17
- Cell Envelope Biosynthesis: 35, 30
- Arginine and proline metabolism: 35, 24
- Transport, Outer Membrane: 33, 0
- Glycolysis / Gluconeogenesis: 30, 44
- Purine and Pyrimidine Biosynthesis: 29, 28
- Murein Recycling: 26, 22
- Valine, leucine, and isoleucine metabolism: 22, 10
- PHAs Metabolism: 22, 1
- Oxidative Phosphorylation: 20, 23
- Cofactor and Prosthetic Group Metabolism: 20, 24
- Transport, ABC system: 19, 10
- Methionine Metabolism: 17, 14
- Carbohydrates and related molecules: 17, 10
- Threonine and Lysine Metabolism: 17, 21
- Tyrosine, Tryptophan, and Phenylalanine Metabolism: 17, 13
- Cysteine Metabolism: 15, 15
- Pyruvate metabolism: 14, 21
- Nitrogen metabolism: 14, 8
- Pentose phosphate pathway: 14, 15
- Nucleotides and nucleic acids: 13, 8
- Starch and sucrose metabolism: 13, 14
- Folate Metabolism: 13, 12
- Alternate Carbon and Nitrogen source, Dipeptide Metabolism: 13, 1
- Secondary transporters: 12, 14
- Purine metabolism: 12, 10
- ATP-driven transport: 12, 14
- Fatty Acid Metabolism: 12, 3
- Butanoate metabolism: 11, 10
- Amino acids and related molecules: 11, 7
- Glycine and Serine Metabolism: 11, 12
- Histidine metabolism: 11, 5
- Carbohydrate Metabolism: 10, 9
- Citric Acid Cycle: 10, 10
- Xenobiotic tolerance: 10, 1
- Murein Biosynthesis: 10, 8
- Fructose and mannose metabolism: 9, 8
- Vitamins and Cofactor Biosynthesis: 8, 5
- Pyrimidine metabolism: 8, 7
- Metabolite Repair: 8, 1
- Membrane Lipid Metabolism: 7, 7
- Alanine and Aspartate Metabolism: 7, 13
- Galactose metabolism: 7, 8
- Folate biosynthesis: 7, 5
- Glutamate metabolism: 7, 13
- Lipid Metabolism: 7, 5
- Glycine, serine and threonine metabolism: 6, 6
- Aromatic Compound degradation: 6, 3
- Transport of unknown mechanism: 6, 1
- Alternate Carbon and Nitrogen source, Amines and Polyamines Metabolism: 6, 2
- NAD Metabolism: 6, 4
- Polyprenyl Metabolism: 6, 3
- Valine, leucine and isoleucine degradation: 6, 2
- Iron uptake and metabolism: 6, 6
- Mannan Metabolism: 6, 0
- Methylglyoxal Metabolism: 5, 10
- Nucleotides: 5, 2
- Lysine metabolism: 5, 2
- Glyoxylate and dicarboxylate metabolism: 5, 6
- Pyrimidine catabolism: 5, 2
- Fatty acid activation: 5, 1
- Terpenoid backbone biosynthesis: 5, 4
- Other Amino Acid Metabolism: 4, 3
- Selenoamino acid metabolism: 4, 2
- Lysine biosynthesis: 4, 5
- Redox Metabolism: 4, 4
- PEP-dependent transporter: 4, 7
- Oxidoreduction of electron transfer metabolites: 4, 6
- Membrane bioenergetics: 4, 5
- Fatty acid synthesis: 4, 6
- Xylan Metabolism: 4, 1
- Anaplerotic Reactions: 4, 4
- Central Metabolism: 3, 2
- Pantothenate and CoA biosynthesis: 3, 1
- Alanine, aspartate and glutamate metabolism: 3, 2
- Energy Production and Conversion: 3, 3
- Purine metabolism (De novo): 3, 4
- Vitamin B12 and protoheme metabolism: 3, 3
- Sulfur metabolism: 3, 2
- Cell Envelope Biosynthesis, Cellulose Metabolism: 3, 1
- Transport, solvent extrusion: 3, 1
- Alternate Carbon, Ascorbate and Aldarate Metabolism: 3, 1
- TCA cycle: 3, 3
- Thiamine metabolism: 3, 1
- Cell Wall/Membrane/Envelope Metabolism: 3, 3
- Fatty Acid Degradation: 2, 1
- Riboflavin metabolism: 2, 4
- Stickland Reaction: 2, 2
- Glycerolipid metabolism: 2, 5
- Tryptophan metabolism: 2, 4
- Ubiquinone and other terpenoid-quinone biosynthesis: 2, 2
- Phenylalanine, tyrosine and tryptophan biosynthesis: 2, 2
- ROS Detoxification: 2, 2
- One carbon pool by folate: 2, 3
- Phosphate and sulfur: 2, 0
- Glucan Metabolism: 2, 1
- Glyoxylate Metabolism: 2, 2
- Glutathione metabolism: 2, 3
- Lipids: 2, 5
- Nitrite metabolism: 2, 2
- Nicotinate and nicotinamide metabolism: 2, 1
- Channel-type facilitator: 2, 6
- Biomass and maintenance functions: 2, 2
- Vitamin B6 metabolism: 2, 1
- Gluconeogenesis: 2, 0
- Phenylalanine metabolism: 2, 1
- Phosphonate and phosphate metabolism: 2, 2
- Inorganic polyphosphates metabolism: 2, 1
- Aminosugar metabolism: 2, 3
- 1 2 Propanediol Catabolism: 1, 0
- Alternate Carbon: 1, 1
- Aromatic Acid Breakdown: 1, 1
- Cofactor and Prosthetic Group Biosynthesis, Thiamine Metabolism: 1, 0
- Aminosugars metabolism: 1, 1
- Vitamins & Cofactor Biosynthesis: 1, 0
- aminophosphonate metabolism: 1, 0
- Coenzymes and prosthetic groups: 1, 1
- IMP Biosynthesis: 1, 2
- Lysine degradation: 1, 0
- Cofactor and Prosthetic Group Biosynthesis, Pantothenate and CoA Biosynthesis: 1, 1
- Pentose and glucuronate interconversions: 1, 2
- Urea cycle/amino group metabolism: 1, 1
- Alternate Carbon and Nitrogen source, Nucleotide Metabolism: 1, 0
- Other function: 1, 1
- Carbon metabolism: 1, 0
- Pyrimidine Biosynthesis: 1, 1
- Methionine Salvage: 1, 0
- Methane metabolism: 1, 4
- Cholesterol metabolism: 1, 4
- Hydrogen production: 1, 3
- Teichoic acid biosynthesis: 1, 2
- Sulfite metabolism: 1, 0
- Citrate cycle (TCA cycle): 1, 1
- Fatty acid elongation: 1, 5
- Laminarine Metabolism: 1, 1
- Photosynthesis: 1, 1
- Propanoate metabolism: 1, 0
- beta-Alanine metabolism: 1, 1
- Respiratory chain: 1, 1
- Other: 1, 0
- ORN transport: 1, 1
- Porphyrin and chlorophyll metabolism: 1, 1
- Aromatic Compounds Degradation, Phenylacetyl CoA Catabolom: 1, 0
- Aromatic Compounds Degradation, Homogentisate pathway: 1, 0
- CoA Biosynthesis: 1, 1
- Translation: 1, 2
- Raffinose Metabolism: 1, 3
- Alternate Carbon source: 1, 1
- Glycogen and sucrose metabolism: 1, 1
- FUM transport: 1, 0
- Thiamin Biosynthesis: 1, 1
- Amino sugar and nucleotide sugar metabolism: 1, 1
- Peptidoglycan Metabolism: 1, 1

Biomass reaction Biomass reaction: 0.000223 10-Formyltetrahydrofolate + 0.513689 L-Alanine + 0.000223 S-Adenosyl-L-methionine + 0.295792 L-Arginine + 0.241055 L-Asparagine + 0.241055 L-Aspartate + 54.1248 ATP + 0.005205 Calcium + 0.005205 Chloride + 0.000576 Coenzyme A + 0.0001 Co2+ + 0.133508 CTP + 0.000709 Copper + 0.09158 L-Cysteine + 0.026166 DATP + 0.027017 DCTP + 0.027017 DGTP + 0.026166 DTTP + 0.000223 Flavin adenine dinucleotide oxidized + 0.006715 Fe2+ + 0.007808 Iron (Fe3+) + 0.26316 L-Glutamine + 0.26316 L-Glutamate + 0.612638 Glycine + 0.215096 GTP + 48.6015 H2O + 0.094738 L-Histidine + 0.290529 L-Isoleucine + 0.195193 Potassium + 0.450531 L-Leucine + 0.343161 L-Lysine + 0.153686 L-Methionine + 0.008675 Magnesium + 0.000223 5,10-Methylenetetrahydrofolate + 0.000691 Manganese + 0.0001 Menaquinol 8 + 0.001831 Nicotinamide adenine dinucleotide + 0.000447 Nicotinamide adenine dinucleotide phosphate + 0.185265 L-Phenylalanine + 0.221055 L-Proline + 0.000223 Pyridoxal 5'-phosphate + 0.000223 Riboflavin C17H20N4O6 + 0.215792 L-Serine + 0.004338 Sulfate + 0.000223 5,6,7,8-Tetrahydrofolate + 0.000223 Thiamine diphosphate + 0.253687 L-Threonine + 0.056843 L-Tryptophan + 0.137896 L-Tyrosine + 0.1 Undecaprenyl-diphospho-N-acetylmuramoyl-(N-acetylglucosamine)-L-ala-D-glu-meso-2,6-diaminopimeloyl-D-ala-D-ala + 0.144104 UTP + 0.423162 L-Valine + 0.000341 Zinc => 53.95 ADP + 53.95 H+ + 53.9457 Phosphate + 0.773903 Diphosphate